One subsystem of AGORA 1.03 Corynebacterium propinquum DSM 44285, a genome-scale metabolic model of Corynebacterium propinquum DSM 44285: 15 reactions and 9 genes.

1. isochorismate synthase, EC 5.4.4.2
   chorismate <-> Isochorismate  (cytosol)
   Genes: 1121367.3.peg.593

2. 2-succinyl-5-enolpyruvyl-6-hydroxy-3-cyclohexene-1-carboxylic-acid synthase
   2-Oxoglutarate + H+ + Isochorismate -> 2-Succinyl-5-enolpyruvyl-6-hydroxy-3-cyclohexene-1-carboxylate + CO2  (cytosol)
   Genes: 1121367.3.peg.1883

3. 2-octaprenyl-6-methoxyphenol hydroxylase (anaerobic)
   2-Octaprenyl-6-methoxyphenol + 2 ATP + 3 H2O + NAD+ -> 2-Octaprenyl-6-methoxy-1,4-benzoquinol + 2 ADP + 3 H+ + NADH + 2 phosphate  (cytosol)

4. 2-Octaprenyl-6-methoxy-benzoquinol methylase, EC 2.1.1.201
   2-Octaprenyl-6-methoxy-1,4-benzoquinol + S-Adenosyl-L-methionine -> 2-Octaprenyl-3-methyl-6-methoxy- 1,4-benzoquinol + S-Adenosyl-L-homocysteine + H+  (cytosol)

5. 2-Octaprenyl-3-methyl-6-methoxy-1,4-benzoquinol hydroxylase (anaerobic)
   2-Octaprenyl-3-methyl-6-methoxy- 1,4-benzoquinol + 2 ATP + 3 H2O + NAD+ -> 2-Octaprenyl-3-methyl-5-hydroxy-6-methoxy-1,4-benzoquinol + 2 ADP + 3 H+ + NADH + 2 phosphate  (cytosol)

6. 3-Dimethylubiquinonol 3-methyltransferase, EC 2.1.1.64
   2-Octaprenyl-3-methyl-5-hydroxy-6-methoxy-1,4-benzoquinol + S-Adenosyl-L-methionine -> S-Adenosyl-L-homocysteine + H+ + Ubiquinol-8  (cytosol)

7. S-adenosylmethione:2-demthylmenaquinone methyltransferase (menaquinone 8)
   2-Demethylmenaquinone 8 + S-Adenosyl-L-methionine <-> S-Adenosyl-L-homocysteine + H+ + Menaquinone 8  (cytosol)
   Genes: unknown gene

8. 2-Octaprenylphenol hydroxylase (anaerobic)
   2-Octaprenylphenol + 2 ATP + 3 H2O + NAD+ -> 2-Octaprenyl-6-hydroxyphenol + 2 ADP + 3 H+ + NADH + 2 phosphate  (cytosol)

9. O-succinylbenzoate-CoA synthase, EC 4.2.1.113
   2-Succinyl-6-hydroxy-2,4-cyclohexadiene-1-carboxylate -> H2O + o-Succinylbenzoate  (cytosol)
   Genes: 1121367.3.peg.1886

10. o-succinylbenzoate-CoA ligase, EC 6.2.1.26
   ATP + CoA + o-Succinylbenzoate -> AMP + Diphosphate + O-Succinylbenzoyl-CoA  (cytosol)
   Genes: 1121367.3.peg.1888

11. 1,4-dihydroxy-2-naphthoyl-CoA synthase
   H+ + O-Succinylbenzoyl-CoA -> 1,4-Dihydroxy-2-naphthoyl-CoA + H2O  (cytosol)
   Genes: 1121367.3.peg.1887

12. naphthoate synthase, EC 4.1.3.36
   O-Succinylbenzoyl-CoA -> CoA + 1,4-Dihydroxy-2-naphthoate  (cytosol)
   Genes: g.29586.CDS.1549 or g.29586.CDS.1000

13. 1,4-dihydroxy-2-naphthoate octaprenyltransferase (EC 2.5.1.74)
   1,4-Dihydroxy-2-naphthoate + Phytyl diphosphate <-> CO2 + Demethylphylloquinone + H+ + Diphosphate  (cytosol)
   Genes: g.29586.CDS.1450

14. 1,4-dihydroxy-2-naphthoate octaprenyltransferase
   1,4-Dihydroxy-2-naphthoate + all-trans-Octaprenyl diphosphate -> 2-Demethylmenaquinone 8 + CO2 + H+ + Diphosphate  (cytosol)
   Genes: 1121367.3.peg.1891

15. 1,4-dihydroxy-2-naphthoate octaprenyltransferase, EC 2.5.1.74
   1,4-Dihydroxy-2-naphthoate + H+ + all-trans-Octaprenyl diphosphate -> 2-Demethylmenaquinol 8 + CO2 + Diphosphate  (cytosol)
   Genes: g.29586.CDS.1450

Genes: g.29586.CDS.1450, 1121367.3.peg.1891, 1121367.3.peg.1887, 1121367.3.peg.593, g.29586.CDS.1549, g.29586.CDS.1000, 1121367.3.peg.1883, 1121367.3.peg.1888, 1121367.3.peg.1886

Subsystem: Ubiquinone and other terpenoid-quinone biosynthesis